bin_101 (hariszaf/microbetag), a genome-scale metabolic model of an organism or community that the file does not name: subsystems with one or two reactions
The model file names no subsystems; reactions are grouped by the subsystem or pathway that their identifiers have in BiGG, VMH, KEGG or MetaCyc, so a group may be only a fragment of its pathway.

Pentose and glucuronate interconversions
1. UDP-glucose:NAD+ 6-oxidoreductase, EC 1.1.1.22
   UDP-glucose + H2O + 2 NAD ⇌ UDPglucuronate + 2 NADH + 3 H+  (cytosol)
   Genes: bin_101.peg.1748
2. ATP:D-xylulose 5-phosphotransferase, EC 2.7.1.17
   D-Lyxulose + ATP → D-Xylulose5-phosphate + ADP + H+  (cytosol)
   Genes: bin_101.peg.1599

beta-Alanine metabolism
1. 3-Oxopropanoate:NAD+ oxidoreductase (decarboxylating, CoA-acetylating), EC 1.2.1.18, 1.2.1.27
   3-Oxopropanoate + NAD + CoA ⇌ NADH + CO2 + Acetyl-CoA  (cytosol)
   Genes: bin_101.peg.1489

(aminomethyl)phosphonate degradation
1. diphosphate phosphohydrolase, EC 3.6.1.1
   H2O + PPi → 2 Phosphate + H+  (cytosol)
   Genes: bin_101.peg.402

Inositol phosphate metabolism
1. 1D-myo-Inositol 1-phosphate phosphohydrolase, EC 3.1.3.25
   Inositol 1-phosphate + H2O → L-Inositol + Phosphate  (cytosol)
   Genes: bin_101.peg.1344
2. 1D-myo-Inositol 4-phosphate phosphohydrolase, EC 3.1.3.25
   Inositol 4-phosphate + H2O → Phosphate + L-Inositol  (cytosol)
   Genes: bin_101.peg.1344

Phenylalanine metabolism
1. acetaldehyde:NAD+ oxidoreductase (CoA-acetylating), EC 1.2.1.10
   Acetaldehyde + NAD + CoA ⇌ NADH + Acetyl-CoA + H+  (cytosol)
   Genes: bin_101.peg.757 or bin_101.peg.1741 or bin_101.peg.1166 or bin_101.peg.59
2. L-Phenylalanine:2-oxoglutarate aminotransferase, EC 2.6.1.1, 2.6.1.5, 2.6.1.57
   2-Oxoglutarate + L-Phenylalanine ⇌ L-Glutamate + Phenylpyruvate  (cytosol)
   Genes: bin_101.peg.1672 or bin_101.peg.355 or bin_101.peg.1229 or bin_101.peg.827 or bin_101.peg.1468 or bin_101.peg.924

poly(ribitol phosphate) wall teichoic acid biosynthesis I (B. subtilis)
1. UDP-N-acetyl-D-mannosamine:N-acetyl-beta-D-glucosaminyldiphosphoundecaprenol beta-1,4-N-acetylmannosaminyltransferase, EC 2.4.1.187
   UDP-N-acetyl-D-mannosamine + Undecaprenyl diphospho N-acetyl-glucosamine ⇌ N-Acetyl-beta-D-mannosaminyl-1,4-N-acetyl-D- glucosaminyldiphosphoundecaprenol + UDP  (cytosol)
   Genes: bin_101.peg.564

Cyanoamino acid metabolism
1. (5-Glutamyl)-peptide:amino-acid 5-glutamyltransferase, EC 2.3.2.2
   L-3-Cyanoalanine + L-Glutamate ⇌ gamma-Glutamyl-beta-cyanoalanine + H2O  (cytosol)
   Genes: bin_101.peg.387

L-lysine biosynthesis I
1. L-Aspartate-4-semialdehyde hydro-lyase (adding pyruvate and cyclizing), EC 4.2.1.52
   L-Aspartate4-semialdehyde + Pyruvate → Dihydrodipicolinate + 2 H2O + H+  (cytosol)
   Genes: bin_101.peg.1724

Lipoic acid metabolism
1. ATP:lipoate adenylyltransferase, EC 2.7.7.63
   Lipoate + ATP → Lipoyl-AMP + PPi  (cytosol)
   Genes: bin_101.peg.1794
2. ATP:lipoate adenylyltransferase, EC 2.7.7.63
   (R)-Lipoic acid + ATP → PPi + Lipoyl-AMP  (cytosol)
   Genes: bin_101.peg.1794

Lysine degradation
1. L-Lysine 2,3-aminomutase, EC 5.4.3.2
   L-Lysine ⇌ L-beta-Lysine  (cytosol)
   Genes: bin_101.peg.1482 or bin_101.peg.521
2. 6-Amino-2-oxohexanoate cyclation
   2-Oxo-6-aminocaproate → delta1-Piperideine-2-carboxylate + H2O + H+  (cytosol)

Starch and sucrose metabolism
1. Trehalose-6-phosphate phosphohydrolase, EC 3.1.3.12
   Trehalose 6-phosphate + H2O → TRHL + Phosphate  (cytosol)
   Genes: bin_101.peg.1938

Nitrogen metabolism
1. ammonia:NAD+ oxidoreductase, EC 1.7.1.10, 1.7.99.1
   H2O + NAD + NH3 ⇌ Hydroxylamine + NADH + 2 H+  (cytosol)
   Genes: bin_101.peg.321
2. carbamate hydro-lyase, EC 3.5.1.110, 4.2.1.104
   Carbamate + 2 H+ → CO2 + NH3  (cytosol)

Aminoacyl-tRNA biosynthesis
1. L-Proline:tRNA(Pro) ligase (AMP-forming), EC 6.1.1.15
   tRNA(Pro) + ATP + L-Proline → L-Prolyl-tRNA(Pro) + PPi + AMP + 2 H+  (cytosol)
   Genes: bin_101.peg.1035 or bin_101.peg.1103

rubber biosynthesis
1. Farnesyl diphosphate:Isopentenyl diphosphate farnesyl cistransferase, EC 2.5.1.-
   Isopentenyldiphosphate + Farnesyldiphosphate → trans,trans,cis-Geranylgeranyl diphosphate + PPi + H+  (cytosol)
   Genes: bin_101.peg.1434

D-Glutamine and D-glutamate metabolism
1. UDP-N-acetylmuramate:L-alanine ligase (ADP-forming), EC 6.3.2.8
   UDP-MurNAc + ATP + L-Alanine → UDP-N-acetylmuramoyl-L-alanine + ADP + Phosphate + H+  (cytosol)
   Genes: bin_101.peg.93
2. UDP-N-acetylmuramoyl-L-alanine:D-glutamate ligase(ADP-forming), EC 6.3.2.9
   D-Glutamate + ATP + UDP-N-acetylmuramoyl-L-alanine → ADP + Phosphate + H+ + UDP-N-acetylmuramoyl-L-alanyl-D-glutamate  (cytosol)
   Genes: bin_101.peg.96

Glutathione metabolism
1. glutathione gamma-glutamylaminopeptidase, EC 2.3.2.2, 3.4.19.13
   GSH + H2O ⇌ L-Glutamate + Cys-Gly  (cytosol)
   Genes: bin_101.peg.387
2. L-cysteinylglycine dipeptidase, EC 3.4.11.1, 3.4.11.2, 3.4.11.23
   H2O + Cys-Gly ⇌ Glycine + L-Cysteine  (cytosol)
   Genes: bin_101.peg.1646 or bin_101.peg.1515 or bin_101.peg.1319 or bin_101.peg.380 or bin_101.peg.1319 or bin_101.peg.380 or bin_101.peg.597

Valine, leucine and isoleucine degradation
1. (S)-3-Hydroxyisobutyryl-CoA hydro-lyase, EC 4.2.1.17
   Methacrylyl-CoA + H2O ⇌ (S)-3-Hydroxyisobutyryl-CoA  (cytosol)
   Genes: bin_101.peg.517
2. (2S,3S)-3-Hydroxy-2-methylbutanoyl-CoA hydro-liase, EC 4.2.1.17
   2-methyl-3-hydroxy-butyryl-CoA ⇌ Tiglyl-CoA + H2O  (cytosol)
   Genes: bin_101.peg.517

ATP biosynthesis
1. F(1)-ATPase, EC 3.6.3.14, 7.1.2.2
   ADP [cytosol] + Phosphate [cytosol] + 4 H+ [extracellular space] ⇌ H2O [cytosol] + ATP [cytosol] + 3 H+ [cytosol]
   Genes: bin_101.peg.678 or (bin_101.peg.672 and bin_101.peg.673 and bin_101.peg.674) or bin_101.peg.677
2. coupling factors (F0, F1 and CF1), EC 3.6.3.14, 7.1.2.2
   ADP [cytosol] + Phosphate [cytosol] + 4 H+ [extracellular space] → H2O [cytosol] + ATP [cytosol] + 3 H+ [cytosol]

Tyrosine metabolism
1. 4-fumarylacetoacetate fumarylhydrolase, EC 3.7.1.2
   Acetoacetate + H+ + Fumarate ⇌ Fumarylacetoacetate + H2O  (cytosol)
   Genes: bin_101.peg.1205

D-Alanine metabolism
1. alanine racemase, EC 5.1.1.1
   L-Alanine ⇌ D-Alanine  (cytosol)
   Genes: bin_101.peg.1967 or bin_101.peg.791
2. D-AlanineD-Alanine ligase (ADP-forming), EC 6.3.2.4
   ATP + 2 D-Alanine → ADP + Phosphate + H+ + Ala-Ala  (cytosol)
   Genes: bin_101.peg.400

Butanoate metabolism
1. Acetoacetate:CoA ligase (AMP-forming), EC 6.2.1.16
   ATP + CoA + Acetoacetate → PPi + AMP + H+ + Acetoacetyl-CoA  (cytosol)
   Genes: bin_101.peg.1090

aerobic respiration I (cytochrome c)
1. dihydronicotinamide adenine dinucleotide-coenzyme Q reductase, EC 1.6.5.2, 1.6.5.3, 1.6.5.9
   NADH + H+ + Ubiquinone-8 → NAD + Ubiquinol-8  (cytosol)
   Genes: bin_101.peg.1855

enterobacterial common antigen biosynthesis
1. UDP-N-acetyl-D-glucosamine:undecaprenyl-phosphate N-acetyl-D-glucosamine phosphotransferase, EC 2.7.8.33
   UDP-N-acetylglucosamine + Undecaprenylphosphate ⇌ UMP + Undecaprenyl diphospho N-acetyl-glucosamine  (cytosol)
   Genes: bin_101.peg.1095

long-chain fatty acid activation
1. acyl-coenzyme A ligase, EC 6.2.1.3
   ocdca + ATP + CoA → PPi + AMP + H+ + strcoa  (cytosol)
   Genes: bin_101.peg.1090
2. acyl-coenzyme A ligase, EC 6.2.1.3
   Myristic acid + ATP + CoA → PPi + AMP + H+ + Myristoyl-CoA  (cytosol)
   Genes: bin_101.peg.1090

trehalose biosynthesis I
1. UDPglucose:D-glucose-6-phosphate 1-alpha-D-glucosyltransferase, EC 2.4.1.15
   UDP-glucose + D-glucose-6-phosphate ⇌ UDP + Trehalose 6-phosphate  (cytosol)
   Genes: bin_101.peg.1243 or bin_101.peg.1864 or bin_101.peg.1937

Aminobenzoate degradation
1. 4-Nitrophenyl phosphate phosphohydrolase, EC 3.1.3.1, 3.1.3.2, 3.1.3.41
   4-Nitrophenyl phosphate + H2O → PNP + Phosphate  (cytosol)
   Genes: bin_101.peg.1371

9-decynoate biosynthesis
1. acyl-[acyl-carrier-protein] synthetase  (n-C10:0), EC 6.2.1.20
   Decanoate + ATP + ACP → PPi + AMP + H+ + Decanoyl-ACP  (cytosol)
   Genes: bin_101.peg.1347

muropeptide degradation
1. L-alanyl-gamma-glutamate epimerase, EC 5.1.1.-, 5.1.1.20
   L-alanine-D-glutamate ⇌ L-alanine-L-glutamate  (cytosol)
   Genes: bin_101.peg.805

sedoheptulose bisphosphate bypass
1. ATP:Sedoheptulose 7-phosphate 1-phosphotransferase, EC 2.7.1.11
   ATP + Sedoheptulose7-phosphate → ADP + H+ + Sedoheptulose 1,7-bisphosphate  (cytosol)
   Genes: bin_101.peg.1843 or bin_101.peg.88

S-methyl-5'-thioadenosine degradation III
1. S-methyl-5'-thioadenosine amidohydrolase, EC 3.5.4.31
   5-Methylthioadenosine + H2O + H+ → 5'-Deoxy-5'-methylthioinosine + NH3  (cytosol)
   Genes: bin_101.peg.1521 or bin_101.peg.281

bis(tungstenpterin) cofactor biosynthesis
1. tungstate transport via ABC system (periplasm), EC 7.3.2.g
   tungstate [extracellular space] + H2O [cytosol] + ATP [cytosol] → tungstate [cytosol] + ADP [cytosol] + Phosphate [cytosol] + H+ [cytosol]
   Genes: bin_101.peg.798 or bin_101.peg.797

methylerythritol phosphate pathway I
1. rxn43581_c0, EC 1.17.7.3
   Oxidized-flavodoxins + H2O + 1-Hydroxy-2-methyl-2-butenyl 4-diphosphate ⇌ Reduced-flavodoxins + 2 H+ + 2-C-methyl-D-erythritol2-4-cyclodiphosphate  (cytosol)
   Genes: bin_101.peg.1715

lipoate biosynthesis and incorporation III (Bacillus)
1. octanoyl:GcvH transferase, EC 2.3.1.181
   Gcv-H + Octanoyl-ACP ⇌ N(6)-octanoyl-L-lysine residue + H+ + ACP  (cytosol)
   Genes: bin_101.peg.1796

Tryptophan metabolism
1. rxn02989
   2-Amino-3-carboxymuconate semialdehyde → Quinolinate + H2O  (cytosol)

L-lysine degradation VII
1. RXN-8243
   H2O2 + 2-Oxo-6-aminocaproate → 5-Aminopentanoate + H2O + CO2  (cytosol)

superpathway of (Kdo)2-lipid A biosynthesis
1. D-arabinose-5-phosphate aldose-ketose-isomerase, EC 5.3.1.13
   D-Ribulose5-phosphate → D-Arabinose5-phosphate  (cytosol)

Lipid A-core biosynthesis (E. coli K-12)
1. heptosyltransferase I (LPS core synthesis), EC 2.4.-.-
   kdo2-lipid a + ADP-L-glycero-D-manno-heptose + 3 H+ → heptosyl-kdo2-lipidA + ADP  (cytosol)
2. heptosyltransferase II (LPS core synthesis), EC 2.-.-.-
   ADP-L-glycero-D-manno-heptose + heptosyl-kdo2-lipidA → ADP + heptosyl-heptosyl-kdo2-lipidA  (cytosol)

Sulfur metabolism
1. hydrogen-sulfide:NADP+ oxidoreductase, EC 1.8.1.2, 1.8.2.2
   3 H2O + 3 NADP + H2S → 3 NADPH + 3 H+ + Sulfite  (cytosol)
2. rxn40040_c0
   5 H2O + 8 Cytochrome c3+ + H2S2O3 → 2 Sulfate + 11 H+ + 8 Cytochrome c2+  (cytosol)

pyridoxal 5'-phosphate biosynthesis II
1. pyridoxal 5'-phosphate synthase (glutamine hydrolyzing), EC 4.3.3.6
   L-Glutamine + ribose-5-phosphate + Glyceraldehyde3-phosphate → 3 H2O + Phosphate + Pyridoxal phosphate + L-Glutamate + H+  (cytosol)

L-histidine degradation II
1. N-formimidoyl-L-glutamate iminohydrolase, EC 3.5.3.13
   H2O + N-Formimino-L-glutamate → N-formyl-L-glutamate + NH3  (cytosol)
2. beta-citryl-L-glutamate hydrolase, EC 3.5.1.68
   H2O + N-formyl-L-glutamate → L-Glutamate + Formate  (cytosol)

mixed acid fermentation
1. phosphate:oxaloacetate carboxy-lyase (phosphorylating), EC 4.1.1.31
   Phosphate + Oxaloacetate → Phosphoenolpyruvate + H2CO3  (cytosol)

L-methionine biosynthesis I
1. rxn41492_c0
   Dehydroalanine → 2-iminiopropanoate  (cytosol)
2. rxn44493_c0
   H2O + 2-iminiopropanoate → NH3 + Pyruvate  (cytosol)

L-cysteine degradation II
1. rxn47875_c0
   L-Cysteine → H+ + H2S + Dehydroalanine  (cytosol)

2-aminoethylphosphonate degradation III
1. (2-aminoethyl)phosphonate,2-oxoglutarate:oxygen oxidoreductase (1-hydroxylating), EC 1.14.11.46
   O2 + 2-Oxoglutarate + Ciliatine → 1-Hydroxy-2-aminoethylphosphonate + CO2 + Succinate  (cytosol)
2. 2-amino-1-hydroxyethylphosphonate:oxygen 1-oxidoreductase (glycine-forming), EC 1.13.11.78
   O2 + 1-Hydroxy-2-aminoethylphosphonate → Phosphate + Glycine + 2 H+  (cytosol)